Nucleotide interconversion in Megasphaera elsdenii DSM 20460
Subsystem of AGORA 1.03 Megasphaera elsdenii DSM 20460, a genome-scale metabolic model of Megasphaera elsdenii DSM 20460. It holds 49 reactions and 26 genes.

1. Adenylate Kinase, EC 2.7.4.3
   AMP + ATP <=> 2 ADP  (cytosol)
   Genes: g.28311.CDS.1882

2. adenylate kinase (Inorganic triphosphate), EC 2.7.4.3
   AMP + triphosphate(5-) <=> ADP + Diphosphate  (cytosol)
   Genes: g.28311.CDS.1882

3. ADPribose Diphosphatase, EC 3.6.1.13
   ADPribose + Water => AMP + 2 proton + alpha-D-Ribose 5-phosphate  (cytosol)
   Genes: g.28311.CDS.93

4. Adenylosuccinate Synthase, EC 6.3.4.4
   L-aspartate(1-) + GTP + IMP => N6-(1,2-Dicarboxyethyl)-AMP + GDP + 2 proton + hydrogenphosphate  (cytosol)
   Genes: g.28311.CDS.1

5. 3, 5-Bisphosphate Nucleotidase, EC 3.1.3.7, 3.1.3.97
   Water + adenosine 3,5-bismonophosphate(4-) => AMP + hydrogenphosphate  (cytosol)

6. ATPcytidine 5-Phosphotransferase, EC 2.7.1.213, 2.7.1.48
   ATP + Cytidine => ADP + CMP + proton  (cytosol)
   Genes: g.28311.CDS.1034

7. cytidine kinase (GTP), EC 2.7.1.213, 2.7.1.48
   Cytidine + GTP => CMP + GDP + proton  (cytosol)
   Genes: g.28311.CDS.1034

8. Cytidylate Kinase (CMP), EC 2.7.4.14, 2.7.4.25
   ATP + CMP <=> ADP + CDP  (cytosol)
   Genes: g.28311.CDS.1090 or g.28311.CDS.1515 or g.28311.CDS.174

9. Nucleoside-Diphosphate Kinase (ATP:CDP), EC 2.7.4.6
   ATP + CDP <=> ADP + CTP  (cytosol)

10. dCTP deaminase, EC 3.5.4.13
   CTP + Water + proton => Ammonium + UTP  (cytosol)
   Genes: g.28311.CDS.725

11. CTP Synthase (NH3), EC 6.3.4.2
   ATP + Ammonium + UTP => ADP + CTP + 2 proton + hydrogenphosphate  (cytosol)
   Genes: g.28311.CDS.685

12. ribonucleoside-triphosphate reductase (CTP), EC 1.17.4.2
   CTP + Reduced thioredoxin => dCTP + Water + Oxidized thioredoxin  (cytosol)
   Genes: g.28311.CDS.853 or g.28311.CDS.660 or g.28311.CDS.658

13. dCTP deaminase, EC 3.5.4.13
   dCTP + Water + proton => dUTP + Ammonium  (cytosol)
   Genes: g.28311.CDS.725

14. Nucleoside-Diphosphate Kinase (ATP:dUDP), EC 2.7.4.6
   ATP + dUDP <=> ADP + dUTP  (cytosol)

15. Nucleoside-Diphosphate Kinase (ATP:dCDP), EC 2.7.4.6
   ATP + dCDP <=> ADP + dCTP  (cytosol)

16. UTPcytidine 5-phosphotransferase
   Cytidine + UTP => CMP + proton + UDP  (cytosol)
   Genes: g.28311.CDS.1034

17. Nucleoside-Diphosphate Kinase (ATP:UDP), EC 2.7.4.6
   ATP + UDP <=> ADP + UTP  (cytosol)

18. ribonucleoside-triphosphate reductase (UTP), EC 1.17.4.2
   Reduced thioredoxin + UTP => dUTP + Water + Oxidized thioredoxin  (cytosol)
   Genes: g.28311.CDS.853 or g.28311.CDS.660 or g.28311.CDS.658

19. Cytidylate Kinase (dCMP), EC 2.7.4.13, 2.7.4.14, 2.7.4.25
   ATP + dCMP <=> ADP + dCDP  (cytosol)
   Genes: g.28311.CDS.1090 or g.28311.CDS.1515 or g.28311.CDS.174

20. Deoxyguanylate Kinase (dGMP:ATP), EC 2.7.4.12, 2.7.4.13, 2.7.4.8
   ATP + dGMP <=> ADP + dGDP  (cytosol)
   Genes: g.28311.CDS.1976

21. Nucleoside-Diphosphate Kinase (ATP:dGDP), EC 2.7.4.6
   ATP + dGDP <=> ADP + dGTP  (cytosol)

22. Deoxyuridine Phosphorylase, EC 2.4.2.1, 2.4.2.2, 2.4.2.3
   Deoxyuridine + hydrogenphosphate <=> 2-Deoxy-D-ribose 1-phosphate + uracil  (cytosol)
   Genes: g.28311.CDS.292 or (g.28311.CDS.1018 or g.28311.CDS.1230)

23. IMP Dehydrogenase, EC 1.1.1.205
   Water + IMP + Nicotinamide adenine dinucleotide => proton + Nicotinamide adenine dinucleotide - reduced + Xanthosine 5-phosphate  (cytosol)
   Genes: g.28311.CDS.250

24. GMP Synthase, EC 6.3.5.2
   ATP + L-glutamine + Water + Xanthosine 5-phosphate => AMP + L-glutamate(1-) + GMP + 2 proton + Diphosphate  (cytosol)
   Genes: g.28311.CDS.1075

25. Guanylate Kinase (GMP:ATP), EC 2.7.4.8
   ATP + GMP <=> ADP + GDP  (cytosol)
   Genes: g.28311.CDS.1976

26. guanylate kinase (GMPdATP), EC 2.7.4.8
   dATP + GMP <=> dADP + GDP  (cytosol)
   Genes: g.28311.CDS.1976

27. Nucleoside-Diphosphate Kinase (ATP:dADP), EC 2.7.4.6
   ATP + dADP <=> ADP + dATP  (cytosol)

28. ATP:AMP Phosphotransferase Ec:2.7.4.11
   ATP + dAMP(2-) <=> ADP + dADP  (cytosol)
   Genes: g.28311.CDS.1882

29. 5-Nucleotidase (GMP), EC 3.1.3.5
   GMP + Water => Guanosine + hydrogenphosphate  (cytosol)
   Genes: g.28311.CDS.2075

30. 5-Nucleotidase (XMP), EC 3.1.3.5
   Water + Xanthosine 5-phosphate => hydrogenphosphate + xanthosine  (cytosol)
   Genes: g.28311.CDS.2075

31. Purine-Nucleoside Phosphorylase (Xanthosine), EC 2.4.2.-, 2.4.2.1
   hydrogenphosphate + xanthosine <=> alpha-D-Ribose 1-phosphate + Xanthine  (cytosol)
   Genes: g.28311.CDS.1018 or g.28311.CDS.1230

32. Purine-Nucleoside Phosphorylase (Adenosine), EC 2.4.2.1
   Adenosine + hydrogenphosphate <=> Adenine + alpha-D-Ribose 1-phosphate  (cytosol)
   Genes: g.28311.CDS.1018 or g.28311.CDS.1230

33. adenine deaminase, EC 3.5.4.2
   Adenine + Water + proton => Hypoxanthine + Ammonium  (cytosol)
   Genes: g.28311.CDS.2019

34. hypoxanthine dehydrogenase, EC 1.17.1.4
   Water + Hypoxanthine + Nicotinamide adenine dinucleotide => proton + Nicotinamide adenine dinucleotide - reduced + Xanthine  (cytosol)
   Genes: g.28311.CDS.1353

35. Nucleoside-Diphosphate Kinase (ATP:GDP), EC 2.7.4.6
   ATP + GDP <=> ADP + GTP  (cytosol)

36. 5-Nucleotidase (dAMP), EC 3.1.3.5, 3.1.3.89
   dAMP(2-) + Water => 2-deoxyadenosine + hydrogenphosphate  (cytosol)
   Genes: g.28311.CDS.2075

37. 5-Nucleotidase (AMP), EC 3.1.3.5
   AMP + Water => Adenosine + hydrogenphosphate  (cytosol)
   Genes: g.28311.CDS.2075

38. 5-Nucleotidase (dGMP), EC 3.1.3.5, 3.1.3.89
   dGMP + Water => Deoxyguanosine + hydrogenphosphate  (cytosol)
   Genes: g.28311.CDS.2075

39. ribonucleoside-triphosphate reductase (ATP), EC 1.17.4.2
   ATP + Reduced thioredoxin => dATP + Water + Oxidized thioredoxin  (cytosol)
   Genes: g.28311.CDS.853 or g.28311.CDS.660 or g.28311.CDS.658

40. ribonucleoside-triphosphate reductase (GTP), EC 1.17.4.2
   GTP + Reduced thioredoxin => dGTP + Water + Oxidized thioredoxin  (cytosol)
   Genes: g.28311.CDS.853 or g.28311.CDS.660 or g.28311.CDS.658

41. Sulfate Adenylyltransferase, EC 2.7.7.4
   ATP + proton + sulfate => 5-adenylyl sulfate(2-) + Diphosphate  (cytosol)
   Genes: g.28311.CDS.2069 or g.28311.CDS.2096

42. Thymidylate Synthase, EC 2.1.1.45
   dUMP + 5,10-Methylenetetrahydrofolate => 7,8-Dihydrofolate + dTMP  (cytosol)
   Genes: g.28311.CDS.1077

43. DTMP Kinase, EC 2.7.4.12, 2.7.4.13, 2.7.4.9
   ATP + dTMP => ADP + dTDP  (cytosol)
   Genes: g.28311.CDS.447

44. Nucleoside-Diphosphate Kinase (ATP:dTDP), EC 2.7.4.6
   ATP + dTDP <=> ADP + dTTP  (cytosol)

45. Nucleoside triphosphate pyrophosphorylase (dttp), EC 3.6.1.19, 3.6.1.9
   dTTP + Water => dTMP + proton + Diphosphate  (cytosol)

46. UMP Kinase, EC 2.7.4.14, 2.7.4.22, 2.7.4.4
   ATP + UMP <=> ADP + UDP  (cytosol)
   Genes: g.28311.CDS.2158

47. ATP:dUMP Phosphotransferase
   ATP + dUMP <=> ADP + dUDP  (cytosol)
   Genes: g.28311.CDS.2158

48. ITPcytidine 5-phosphotransferase
   Cytidine + ITP(3-) => CMP + proton + IDP(3-)  (cytosol)
   Genes: g.28311.CDS.1090 or g.28311.CDS.1515 or g.28311.CDS.174

49. Nucleoside-Diphosphate Kinase (ATP:IDP), EC 2.7.4.6
   ATP + IDP(3-) <=> ADP + ITP(3-)  (cytosol)

Genes: g.28311.CDS.2019, g.28311.CDS.1882, g.28311.CDS.93, g.28311.CDS.1, g.28311.CDS.685, g.28311.CDS.1034, g.28311.CDS.1090, g.28311.CDS.1515, g.28311.CDS.174, g.28311.CDS.725, g.28311.CDS.1976, g.28311.CDS.447, g.28311.CDS.292, g.28311.CDS.1018, g.28311.CDS.1230, g.28311.CDS.1075, g.28311.CDS.1353, g.28311.CDS.250, g.28311.CDS.2075, g.28311.CDS.853, g.28311.CDS.660, g.28311.CDS.658, g.28311.CDS.2069, g.28311.CDS.2096, g.28311.CDS.1077, g.28311.CDS.2158